metaCycRxns (SysBioChalmers/RAVEN): melatonin degradation II
Organism: an organism or community that the file does not name
4 reactions.

1. melatonin deacetylase (RXN-11066)
   Melatonin + H2O => Acetate + 5-MeOT

2. 5-methoxytryptamine oxidase (RXN-11067), EC 1.4.3.4
   5-MeOT + O2 + H2O => NH3 + 2-(5-methoxy-1H-indol-3-yl)acetaldehyde + H2O2

3. 5-methoxyindoleacetaldehyde reductase (RXN-11069)
   2-(5-methoxy-1H-indol-3-yl)acetaldehyde + A(H2) => an oxidized electron carrier + 1H-indole-3-ethanol, 5-methoxy-
   Evidence: PMID 18344019

4. 5-methoxyindoleacetaldehyde dehydrogenase (RXN-11068)
   an oxidized electron carrier + 2-(5-methoxy-1H-indol-3-yl)acetaldehyde + H2O => 5-Methoxyindoleacetate + A(H2) + H+
   Evidence: PMID 18344019